One subsystem of 1124 (emmaatlls/git_repository_emma), a genome-scale metabolic model of an organism or community that the file does not name: 16 reactions and 8 genes.
The model file names no subsystems; reactions are grouped by the subsystem or pathway that their identifiers have in BiGG, VMH, KEGG or MetaCyc, so a group may be only a fragment of its pathway.

1. Ampicilin  transport out via proton antiport TtgABC system  cytoplasmexternal
   Ampicillin [cytosol] + H+ [periplasm] => Ampicillin [extracellular space] + H+ [cytosol]
   Genes: (NDLJNA_00132 and NDLJNA_04127 and NDLJNA_04128) or (NDLJNA_04107 and NDLJNA_04108 and NDLJNA_04109)

2. Ampicilin  transport out via proton antiport TtgABC system  periplasmexternal
   Ampicillin [periplasm] + H+ [periplasm] => Ampicillin [extracellular space] + H+ [cytosol]
   Genes: (NDLJNA_00132 and NDLJNA_04127 and NDLJNA_04128) or (NDLJNA_04107 and NDLJNA_04108 and NDLJNA_04109)

3. Chloramphenicol extrusion
   Chloramphenicol [cytosol] + H+ [periplasm] => Chloramphenicol [extracellular space] + H+ [cytosol]
   Genes: (NDLJNA_00132 and NDLJNA_04127 and NDLJNA_04128) or (NDLJNA_04107 and NDLJNA_04108 and NDLJNA_04109)

4. Formaldehyde extrusion pump
   Formaldehyde [cytosol] + H+ [periplasm] => Formaldehyde [extracellular space] + H+ [cytosol]
   Genes: NDLJNA_03501 and NDLJNA_04127

5. Indole 3 acetic acid export  periplasm
   H+ [periplasm] + Indole 3 acetate [cytosol] => H+ [cytosol] + Indole 3 acetate [periplasm]

6. Indole transport out via proton antiport  cytosolexternal
   H+ [periplasm] + Indole [cytosol] => H+ [cytosol] + Indole [extracellular space]
   Genes: (NDLJNA_00132 and NDLJNA_04127 and NDLJNA_04128) or (NDLJNA_04107 and NDLJNA_04108 and NDLJNA_04109)

7. Indole transport out via proton antiport  periplasmexternal
   H+ [periplasm] + Indole [periplasm] => H+ [cytosol] + Indole [extracellular space]
   Genes: (NDLJNA_00132 and NDLJNA_04127 and NDLJNA_04128) or (NDLJNA_04107 and NDLJNA_04108 and NDLJNA_04109)

8. M xylene  transport out via proton antiport  cytosolexternal
   H+ [periplasm] + M-Xylene [cytosol] => H+ [cytosol] + M-Xylene [extracellular space]
   Genes: (NDLJNA_00132 and NDLJNA_04127 and NDLJNA_04128) or (NDLJNA_04107 and NDLJNA_04108 and NDLJNA_04109)

9. M xylene transport out via proton antiport  periplasmexternal
   H+ [periplasm] + M-Xylene [periplasm] => H+ [cytosol] + M-Xylene [extracellular space]
   Genes: (NDLJNA_00132 and NDLJNA_04127 and NDLJNA_04128) or (NDLJNA_04107 and NDLJNA_04108 and NDLJNA_04109)

10. P xylene  transport out via proton antiport  cytosolexternal
   H+ [periplasm] + P-methyltoluene [cytosol] => H+ [cytosol] + P-methyltoluene [extracellular space]
   Genes: (NDLJNA_00132 and NDLJNA_04127 and NDLJNA_04128) or (NDLJNA_04107 and NDLJNA_04108 and NDLJNA_04109)

11. P xylene transport out via proton antiport  periplasmexternal
   H+ [periplasm] + P-methyltoluene [periplasm] => H+ [cytosol] + P-methyltoluene [extracellular space]
   Genes: (NDLJNA_00132 and NDLJNA_04127 and NDLJNA_04128) or (NDLJNA_04107 and NDLJNA_04108 and NDLJNA_04109)

12. Toluene  transport out via proton antiport  cytosolexternal
   H+ [periplasm] + Toluene [cytosol] => H+ [cytosol] + Toluene [extracellular space]
   Genes: (NDLJNA_00132 and NDLJNA_04127 and NDLJNA_04128) or (NDLJNA_04107 and NDLJNA_04108 and NDLJNA_04109)

13. Toluene  transport out via proton antiport  cytosolperiplasm
   H+ [periplasm] + Toluene [cytosol] => H+ [cytosol] + Toluene [periplasm]
   Genes: NDLJNA_04547

14. Toluene transport out via proton antiport  periplasmexternal
   H+ [periplasm] + Toluene [periplasm] => H+ [cytosol] + Toluene [extracellular space]
   Genes: (NDLJNA_00132 and NDLJNA_04127 and NDLJNA_04128) or (NDLJNA_04107 and NDLJNA_04108 and NDLJNA_04109)

15. Tetracycline transport via TtgABC  system
   H+ [periplasm] + Tetracycline [cytosol] => H+ [cytosol] + Tetracycline [extracellular space]
   Genes: (NDLJNA_00132 and NDLJNA_04127 and NDLJNA_04128) or (NDLJNA_04107 and NDLJNA_04108 and NDLJNA_04109)

16. Tetracycline Efflux  MSF
   H+ [periplasm] + Tetracycline [cytosol] => H+ [cytosol] + Tetracycline [periplasm]
   Genes: NDLJNA_04547

Genes: NDLJNA_00132, NDLJNA_04127, NDLJNA_04128, NDLJNA_04107, NDLJNA_04108, NDLJNA_04109, NDLJNA_03501, NDLJNA_04547

Subsystem: Transport, solvent extrusion